Histidine metabolism in Escherichia coli 180600
Subsystem of AGORA2 Escherichia coli 180600, a genome-scale metabolic model of Escherichia coli 180600, version 2.01. It holds 16 reactions and 18 genes.

1. ATP phosphoribosyltransferase (ATPPRT), EC 2.4.2.17
   ATP + 5-Phospho-alpha-D-ribose 1-diphosphate → Diphosphate + 1-(5-Phosphoribosyl)-ATP  (cytosol)
   Genes: 1116105.3.2370_1.peg

2. phosphoribosyl-ATP pyrophosphatase (PRATPP), EC 3.6.1.31
   H2O + 1-(5-Phosphoribosyl)-ATP → H+ + Diphosphate + 1-(5-Phosphoribosyl)-AMP  (cytosol)
   Genes: 1116105.3.2377_5_4.peg

3. phosphoribosyl-AMP cyclohydrolase (PRAMPC), EC 3.5.4.19
   H2O + 1-(5-Phosphoribosyl)-AMP → 1-(5-Phosphoribosyl)-5-[(5-phosphoribosylamino)methylideneamino]imidazole-4-carboxamide  (cytosol)
   Genes: 1116105.3.2377_5_4.peg

4. 1-(5-phosphoribosyl)-5-[(5-phosphoribosylamino)methylideneamino)imidazole-4-carboxamide isomerase (PRMICI), EC 5.3.1.16
   1-(5-Phosphoribosyl)-5-[(5-phosphoribosylamino)methylideneamino]imidazole-4-carboxamide ⇌ 5-[(5-phospho-1-deoxyribulos-1-ylamino)methylideneamino]-1-(5-phosphoribosyl)imidazole-4-carboxamide  (cytosol)
   Genes: 1116105.3.2375_6.peg

5. Imidazole-glycerol-3-phosphate synthase (IG3PS), EC 2.4.2.-
   L-glutamine + 5-[(5-phospho-1-deoxyribulos-1-ylamino)methylideneamino]-1-(5-phosphoribosyl)imidazole-4-carboxamide → 5-Amino-1-(5-Phospho-D-ribosyl)imidazole-4-carboxamide + D-erythro-1-(Imidazol-4-yl)glycerol 3-phosphate + L-glutamate + H+  (cytosol)
   Genes: 1116105.3.2374_7.peg

6. imidazoleglycerol-phosphate dehydratase (IGPDH), EC 4.2.1.19
   D-erythro-1-(Imidazol-4-yl)glycerol 3-phosphate → H2O + 3-(Imidazol-4-yl)-2-oxopropyl phosphate  (cytosol)
   Genes: 1116105.3.2373_11_8.peg

7. Histidinol-phosphate aminotransferase (EC 2.6.1.9) (HSTPTr)
   2-Oxoglutarate + L-Histidinol phosphate ⇌ L-glutamate + 3-(Imidazol-4-yl)-2-oxopropyl phosphate  (cytosol)
   Genes: 1116105.3.2372_9.peg

8. formimidoylglutamase (FGLU), EC 3.5.3.8
   N-Formimidoyl-L-glutamate + H2O + H+ → Formamide + L-glutamate  (cytosol)
   Genes: EC180600_RS23345

9. histidinol-phosphatase (HISTP), EC 3.1.3.15
   H2O + L-Histidinol phosphate → L-Histidinol + phosphate  (cytosol)
   Genes: 1116105.3.2373_11_8.peg

10. histidinol dehydrogenase (HISTD), EC 1.1.1.23
   H2O + L-Histidinol + 2 NAD+ → 3 H+ + L-histidine + 2 NADH  (cytosol)
   Genes: 1116105.3.2371_15.peg

11. Histidine Decarboxylase (HISDC), EC 4.1.1.22, 4.1.1.28
   H+ + L-histidine → CO2 + Histamine  (cytosol)
   Genes: EC180600_RS23140 or WP_001740842.1

12. L-histidinol:NAD+ oxidoreductase (HISTDOX)
   L-Histidinol + NAD+ ⇌ H+ + L-Histidinal + NADH  (cytosol)
   Genes: (WP_001362958.1 or EC180600_RS12115) or (WP_001362958.1 or EC180600_RS12115)

13. L-histidinal:NAD+ oxidoreductase (HISTLOX)
   H2O + L-Histidinal + NAD+ → 2 H+ + L-histidine + NADH  (cytosol)
   Genes: (EC180600_RS12115 or WP_001362958.1) or (EC180600_RS12115 or WP_001362958.1)

14. Imidazole Acetaldeyde Dehydrogenase (IMACTD), EC 1.2.1.3
   H2O + imidazole-4-acetaldehyde + NAD+ → 2 H+ + imidazol-4-ylacetate + NADH  (cytosol)
   Genes: WP_001075711.1 or WP_001495491.1 or WP_001740472.1 or WP_000115944.1

15. iad[c] amidohydrolase (INHINDH), EC 3.5.1.4
   H2O + Indole-3-acetamide → indole-3-acetate + Ammonium  (cytosol)
   Genes: EC180600_RS03005

16. N-Formyl-L-aspartate amidohydrolase (NFASPAH)
   H2O + N-Formyl-L-aspartate ⇌ L-aspartate + Formate  (cytosol)
   Genes: EC180600_RS11150

Genes: 1116105.3.2370_1.peg, EC180600_RS23345, EC180600_RS23140, WP_001740842.1, 1116105.3.2371_15.peg, WP_001362958.1, EC180600_RS12115, 1116105.3.2373_11_8.peg, 1116105.3.2372_9.peg, 1116105.3.2374_7.peg, WP_001075711.1, WP_001495491.1, WP_001740472.1, WP_000115944.1, EC180600_RS03005, EC180600_RS11150, 1116105.3.2377_5_4.peg, 1116105.3.2375_6.peg